One subsystem of N_pharaonis (ankueken/network_reduction_by_balanced_complexes), a genome-scale metabolic model of an organism or community that the file does not name: 8 reactions.
The model file names no subsystems; reactions are grouped by the subsystem or pathway that their identifiers have in BiGG, VMH, KEGG or MetaCyc, so a group may be only a fragment of its pathway.

reaction | equation | compartment | EC | gene rule | PMID
Geranylgeranyl-diphosphate:geranylgeranyl-diphosphate | 2 Geranylgeranyl diphosphate -> PPi + Prephytoene diphosphate + H+ | intracellular | - | - | -
prephytoene diphosphate:geranylgeranyl-diphosphate | NADPH + Prephytoene diphosphate -> PPi + NADP + Phytoene + 2 H+ | intracellular | - | - | -
rxn11619 | Phytoene -> Phytofluene + H2 | intracellular | - | - | -
rxn11620 | Phytofluene -> zeta-Carotene + 2 H+ | intracellular | - | - | -
zeta-Carotene, hydrogen-donor:oxygen oxidoreductase | zeta-Carotene -> Neurosporene + H2 | intracellular | - | - | -
Neurosporene, hydrogen-donor:oxygen oxidoreductase | NADPH + O2 + Neurosporene + H+ -> 2 H2O + NADP + Lycopene | intracellular | - | - | -
rxn03646 | Lycopene -> gamma-Carotene | intracellular | - | - | -
rxn11574 | NADPH + gamma-Carotene -> NADP + H+ + beta-Carotene | intracellular | - | - | -

Subsystem: Carotenoid biosynthesis